peptidoglycan maturation (meso-diaminopimelate containing) in an organism or community that the file does not name
Subsystem of filtered-Reactions.tbl (DriesClose/Validation-PaRMMoSaHN), a genome-scale metabolic model of an organism or community that the file does not name. It holds 5 reactions and 1 gene.

1. murein D,D-carboxypeptidase (murein5p5p) (periplasm), EC 3.4.16.4
   H2O + two linked disacharide pentapeptide murein units (uncrosslinked, middle of chain) ⇌ D-Alanine + two linked disacharide pentapeptide and tetrapeptide murein units (uncrosslinked, middle of chain)  (cytosol)
   Genes: BCPNCO_02770

2. murein D,D-carboxypeptidase (murein5px4p) (periplasm), EC 3.4.16.4
   D-Alanine + two disacharide linked murein units, tetrapeptide corsslinked tetrapeptide (A2pm->D-ala) (middle of chain) → H2O + two disacharide linked murein units, pentapeptide crosslinked tetrapeptide (A2pm->D-ala) (middle of chain)  (cytosol)
   Genes: BCPNCO_02770

3. murein D,D-carboxypeptidase (murein5px4px4p) (periplasm), EC 3.4.16.4
   D-Alanine + three disacharide linked murein units (tetrapeptide crosslinked tetrapeptide (A2pm->D-ala) & tetrapeptide corsslinked tetrapeptide (A2pm->D-ala)) (middle of chain) → H2O + three disacharide linked murein units (pentapeptide crosslinked tetrapeptide (A2pm->D-ala) tetrapeptide corsslinked tetrapeptide (A2pm->D-ala)) (middle of chain)  (cytosol)
   Genes: BCPNCO_02770

4. murein D,D-carboxypeptidase (murein5p4p) (periplasm), EC 3.4.16.4
   H2O + two linked disacharide pentapeptide and tetrapeptide murein units (uncrosslinked, middle of chain) ⇌ D-Alanine + two linked disacharide tetrapeptide murein units (uncrosslinked, middle of chain)  (cytosol)
   Genes: BCPNCO_02770

5. murein D,D-carboxypeptidase (murein5p3p) (periplasm), EC 3.4.16.4
   H2O + two linked disacharide pentapeptide and tripeptide murein units (uncrosslinked, middle of chain) ⇌ D-Alanine + two linked disacharide tetrapeptide and tripeptide murein units (uncrosslinked, middle of chain)  (cytosol)
   Genes: BCPNCO_02770